AGORA2 Streptococcus mutans TCI 268: Nucleotide interconversion
Organism: Streptococcus mutans TCI 268
48 reactions and 46 genes.

1. Adenylate Kinase, EC 2.7.4.3
   AMP + ATP ⇌ 2 ADP  (cytosol)
   Genes: I6L88_RS07980 or KC3_RS0108635

2. Adenylate Cyclase, EC 4.6.1.1
   ATP → 3,5-cyclic AMP(1-) + Diphosphate  (cytosol)
   Genes: (KC3_RS0104555 or WP_002262290.1) or (KC3_RS0104555 or WP_002262290.1)

3. ADPribose Diphosphatase, EC 3.6.1.13
   ADPribose + Water → AMP + 2 proton + alpha-D-Ribose 5-phosphate  (cytosol)
   Genes: KC3_RS0107100 or KC3_RS0106145 or WP_002263556.1

4. Adenylosuccinate Synthase, EC 6.3.4.4
   L-aspartate + GTP + IMP → N6-(1,2-Dicarboxyethyl)-AMP + GDP + 2 proton + hydrogenphosphate  (cytosol)
   Genes: KC3_RS0101045 or WP_002262728.1

5. 3, 5-Bisphosphate Nucleotidase, EC 3.1.3.7, 3.1.3.97
   Water + adenosine 3,5-bismonophosphate(4-) → AMP + hydrogenphosphate  (cytosol)

6. ATPcytidine 5-Phosphotransferase, EC 2.7.1.213, 2.7.1.48
   ATP + Cytidine → ADP + CMP + proton  (cytosol)
   Genes: KC3_RS0106035 or WP_002264340.1

7. cytidine kinase (GTP), EC 2.7.1.213, 2.7.1.48
   Cytidine + GTP → CMP + GDP + proton  (cytosol)
   Genes: KC3_RS0106035 or WP_002264340.1

8. ITPcytidine 5-phosphotransferase, EC 2.7.4.14
   Cytidine + ITP(3-) → CMP + proton + IDP(3-)  (cytosol)
   Genes: KC3_RS0103000 or cmk

9. Cytidylate Kinase (CMP), EC 2.7.4.14, 2.7.4.25
   ATP + CMP ⇌ ADP + CDP  (cytosol)
   Genes: KC3_RS0103000 or cmk

10. Ribonucleoside-Diphosphate Reductase (CDP), EC 1.17.4.1
   CDP + Reduced thioredoxin → dCDP + Water + Oxidized thioredoxin  (cytosol)
   Genes: KC3_RS0102895 and KC3_RS0102900 and KC3_RS0107695

11. Cytidylate Kinase (dCMP), EC 2.7.4.13, 2.7.4.14, 2.7.4.25
   ATP + dCMP ⇌ ADP + dCDP  (cytosol)
   Genes: KC3_RS0103000 or cmk

12. Deoxyguanylate Kinase (dGMP:ATP), EC 2.7.4.12, 2.7.4.13, 2.7.4.8
   ATP + dGMP ⇌ ADP + dGDP  (cytosol)
   Genes: (KC3_RS0102005 or gmk) or (KC3_RS0102005 or gmk)

13. Deoxyuridine Kinase (ATP:Deoxyuridine), EC 2.7.1.145, 2.7.1.21
   ATP + Deoxyuridine → ADP + dUMP + proton  (cytosol)
   Genes: I6L88_RS03990 or KC3_RS0104740

14. Thymidylate Synthase, EC 2.1.1.45
   dUMP + 5,10-Methylenetetrahydrofolate → 7,8-Dihydrofolate + dTMP  (cytosol)
   Genes: KC3_RS0104085 or I6L88_RS04600

15. DTMP Kinase, EC 2.7.4.12, 2.7.4.13, 2.7.4.9
   ATP + dTMP → ADP + dTDP  (cytosol)
   Genes: KC3_RS0107240 or tmk

16. Nucleoside-Diphosphate Kinase (ATP:dTDP), EC 2.7.4.6
   ATP + dTDP ⇌ ADP + dTTP  (cytosol)

17. ATP:dUMP Phosphotransferase, EC 3.2.1.18
   ATP + dUMP ⇌ ADP + dUDP  (cytosol)
   Genes: (KC3_RS0102005 or gmk) or tmk

18. Deoxyuridine Phosphorylase, EC 2.4.2.1, 2.4.2.2, 2.4.2.3, 2.4.2.4
   Deoxyuridine + hydrogenphosphate ⇌ 2-Deoxy-D-ribose 1-phosphate + uracil  (cytosol)
   Genes: (KC3_RS0105385 or KC3_RS0105375) or (WP_002273915.1 or KC3_RS0104915) or (WP_002263785.1 or WP_019320710.1 or WP_019320711.1)

19. Guanylate Kinase (GMP:ATP), EC 2.7.4.8
   ATP + GMP ⇌ ADP + GDP  (cytosol)
   Genes: (KC3_RS0102005 or gmk) or (KC3_RS0102005 or gmk)

20. IMP Dehydrogenase, EC 1.1.1.205
   Water + IMP + Nicotinamide adenine dinucleotide → proton + Nicotinamide adenine dinucleotide - reduced + Xanthosine 5-phosphate  (cytosol)
   Genes: KC3_RS0109340 or WP_019320815.1

21. 5-Nucleotidase (XMP), EC 3.1.3.5
   Water + Xanthosine 5-phosphate → hydrogenphosphate + xanthosine  (cytosol)
   Genes: KC3_RS0105305 or WP_019320717.1

22. Purine-Nucleoside Phosphorylase (Xanthosine), EC 2.4.2.-, 2.4.2.1
   hydrogenphosphate + xanthosine ⇌ alpha-D-Ribose 1-phosphate + Xanthine  (cytosol)
   Genes: (KC3_RS0105385 or KC3_RS0105375) or (WP_019320711.1 or WP_002263785.1 or WP_019320710.1)

23. Purine-Nucleoside Phosphorylase (Adenosine), EC 2.4.2.1
   Adenosine + hydrogenphosphate ⇌ Adenine + alpha-D-Ribose 1-phosphate  (cytosol)
   Genes: (KC3_RS0105375 or KC3_RS0105385) or (WP_019320711.1 or WP_019320710.1 or WP_002263785.1)

24. Guanosine Aminohydrolase, EC 3.5.4.15
   Guanosine + Water + proton ⇌ Ammonium + xanthosine  (cytosol)
   Genes: WP_019312567.1 or KC3_RS0105520

25. Nucleoside-Diphosphate Kinase (ATP:GDP), EC 2.7.4.6
   ATP + GDP ⇌ ADP + GTP  (cytosol)

26. Nucleoside-Diphosphate Kinase (ATP:UDP), EC 2.7.4.6
   ATP + UDP ⇌ ADP + UTP  (cytosol)

27. CTP Synthase (NH3), EC 6.3.4.2
   ATP + Ammonium + UTP → ADP + CTP + 2 proton + hydrogenphosphate  (cytosol)
   Genes: KC3_RS0100425 or (WP_002271220.1 or KC3_RS0101345)

28. ribonucleoside-triphosphate reductase (CTP), EC 1.17.4.2
   CTP + Reduced thioredoxin → dCTP + Water + Oxidized thioredoxin  (cytosol)
   Genes: KC3_RS0108955

29. UTPcytidine 5-phosphotransferase, EC 2.7.1.48
   Cytidine + UTP → CMP + proton + UDP  (cytosol)
   Genes: KC3_RS0106035 or WP_002264340.1

30. ribonucleoside-triphosphate reductase (UTP), EC 1.17.4.2
   Reduced thioredoxin + UTP → dUTP + Water + Oxidized thioredoxin  (cytosol)
   Genes: KC3_RS0108955

31. ATP:nucleoside-phosphate phosphotransferase
   ATP + Nucleoside phosphate ⇌ ADP + Nucleoside diphosphate  (cytosol)
   Genes: KC3_RS0102005 or gmk

32. 5-Nucleotidase (dAMP), EC 3.1.3.5, 3.1.3.89
   dAMP(2-) + Water → 2-deoxyadenosine + hydrogenphosphate  (cytosol)
   Genes: WP_019320717.1 or KC3_RS0105305

33. Deoxyadenosine Deaminase, EC 3.5.4.4
   2-deoxyadenosine + Water + proton → Deoxyinosine + Ammonium  (cytosol)
   Genes: WP_002267283.1 or KC3_RS0105680

34. 5-Nucleotidase (AMP), EC 3.1.3.5
   AMP + Water → Adenosine + hydrogenphosphate  (cytosol)
   Genes: KC3_RS0105305 or WP_019320717.1

35. Adenosine Kinase, EC 2.7.1.20, 2.7.1.74
   Adenosine + ATP → ADP + AMP + proton  (cytosol)
   Genes: KC3_RS0107000 or WP_019320764.1

36. 5-Nucleotidase (dGMP), EC 3.1.3.5, 3.1.3.89
   dGMP + Water → Deoxyguanosine + hydrogenphosphate  (cytosol)
   Genes: WP_019320717.1 or KC3_RS0105305

37. 5-Nucleotidase (GMP), EC 3.1.3.5
   GMP + Water → Guanosine + hydrogenphosphate  (cytosol)
   Genes: KC3_RS0105305 or WP_019320717.1

38. Ribonucleoside-Diphosphate Reductase (ADP), EC 1.17.4.1
   ADP + Reduced thioredoxin → dADP + Water + Oxidized thioredoxin  (cytosol)
   Genes: KC3_RS0107695 and KC3_RS0102900 and KC3_RS0102895

39. guanylate kinase (GMPdATP), EC 2.7.4.8
   dATP + GMP ⇌ dADP + GDP  (cytosol)
   Genes: gmk or KC3_RS0102005

40. ATP:AMP Phosphotransferase Ec:2.7.4.11
   ATP + dAMP(2-) ⇌ ADP + dADP  (cytosol)
   Genes: KC3_RS0108635 or I6L88_RS07980

41. Ribonucleoside-Diphosphate Reductase (GDP), EC 1.17.4.1
   GDP + Reduced thioredoxin → dGDP + Water + Oxidized thioredoxin  (cytosol)
   Genes: KC3_RS0102900 and KC3_RS0107695 and KC3_RS0102895

42. Ribonucleoside-Diphosphate Reductase (UDP), EC 1.17.4.1
   Reduced thioredoxin + UDP → dUDP + Water + Oxidized thioredoxin  (cytosol)
   Genes: KC3_RS0102900 and KC3_RS0107695 and KC3_RS0102895

43. ribonucleoside-triphosphate reductase (ATP), EC 1.17.4.2
   ATP + Reduced thioredoxin → dATP + Water + Oxidized thioredoxin  (cytosol)
   Genes: KC3_RS0108955

44. ribonucleoside-triphosphate reductase (GTP), EC 1.17.4.2
   GTP + Reduced thioredoxin → dGTP + Water + Oxidized thioredoxin  (cytosol)
   Genes: KC3_RS0108955

45. Nucleoside triphosphate tripolyhydrolase, EC 3.1.5.1
   dGTP + Water → Deoxyguanosine + triphosphate(5-)  (cytosol)
   Genes: KC3_RS0103100

46. adenylate kinase (Inorganic triphosphate), EC 2.7.4.3
   AMP + triphosphate(5-) ⇌ ADP + Diphosphate  (cytosol)
   Genes: I6L88_RS07980 or KC3_RS0108635

47. Thymidine Kinase (ATP:Thymidine), EC 2.7.1.145, 2.7.1.21
   ATP + Thymidine → ADP + dTMP + proton  (cytosol)
   Genes: KC3_RS0104740 or I6L88_RS03990

48. UMP Kinase, EC 2.7.4.14, 2.7.4.22, 2.7.4.4
   ATP + UMP ⇌ ADP + UDP  (cytosol)
   Genes: (I6L88_RS07980 or KC3_RS0108635) or (KC3_RS0102005 or gmk)

Genes: I6L88_RS07980, KC3_RS0108635, KC3_RS0104555, WP_002262290.1, KC3_RS0107000, WP_019320764.1, KC3_RS0107100, KC3_RS0106145, WP_002263556.1, KC3_RS0101045, WP_002262728.1, KC3_RS0100425, WP_002271220.1, KC3_RS0101345, KC3_RS0106035, WP_002264340.1, KC3_RS0103000, cmk, WP_002267283.1, KC3_RS0105680, KC3_RS0102005, gmk, KC3_RS0107240, tmk, I6L88_RS03990, KC3_RS0104740, KC3_RS0105385, KC3_RS0105375, WP_002273915.1, KC3_RS0104915, WP_002263785.1, WP_019320710.1, WP_019320711.1, KC3_RS0109340, WP_019320815.1, KC3_RS0105305, WP_019320717.1, KC3_RS0103100, KC3_RS0107695, KC3_RS0102900, KC3_RS0102895, KC3_RS0108955, KC3_RS0104085, I6L88_RS04600, WP_019312567.1, KC3_RS0105520